A KEGG organism pathway
Organism: Escherichia coli O152:H28 SE11 (commensal) (Prokaryotes > Bacteria > Enterobacteria > Escherichia)
The steps and any description are KEGG's general ones. This genome's genes are matched to them by orthology.

Reaction sequence 1 (genes listed for only part of it)
1. D-Glucose 1-phosphate => dTDP-glucose. dTTP + D-Glucose 1-phosphate <=> Diphosphate + dTDP-glucose (R02328, EC 2.7.7.24). Catalysed by glucose-1-phosphate thymidylyltransferase: ECSE_4072.
2. dTDP-glucose => dTDP-4-oxo-6-deoxy-D-glucose. dTDP-glucose <=> dTDP-4-oxo-6-deoxy-D-glucose + H2O (R06513, EC 4.2.1.46). Catalysed by dTDP-glucose 4,6-dehydratase: ECSE_4071.
3. dTDP-4-oxo-6-deoxy-D-glucose => dTDP-4-dehydro-beta-L-rhamnose. Reaction R06514. No gene is listed for this step.
4. dTDP-4-dehydro-beta-L-rhamnose => dTDP-L-rhamnose. Reaction R02777. No gene is listed for this step.

Further reactions
D-Glucose 1-phosphate <=> D-Glucose 6-phosphate (R08639, EC 5.4.2.2). Catalysed by phosphoglucomutase: ECSE_0750.
1D-myo-Inositol 3-phosphate => myo-Inositol. 1D-myo-Inositol 3-phosphate + H2O <=> myo-Inositol + Orthophosphate (R01187, EC 3.1.3.25). Catalysed by myo-inositol-1(or 4)-monophosphatase: ECSE_2820.
D-Glucose => D-Glucose 6-phosphate. ATP + D-Glucose <=> ADP + D-Glucose 6-phosphate (R00299, EC 2.7.1.2). Catalysed by glucokinase: ECSE_2685.

Compounds on the reference map, across all species
D-Glucose; D-Glucose 6-phosphate; D-Glucose 1-phosphate; myo-Inositol; Streptomycin; dTDP-4-dehydro-beta-L-rhamnose; 2,4,6/3,5-Pentahydroxycyclohexanone; dTDP-glucose; Streptidine 6-phosphate; Streptomycin 6-phosphate; 1-Amino-1-deoxy-scyllo-inositol; Dihydrostreptomycin 6-phosphate; 1-Amino-1-deoxy-scyllo-inositol 4-phosphate; 1-Guanidino-1-deoxy-scyllo-inositol 4-phosphate; 1D-1-Guanidino-3-amino-1,3-dideoxy-scyllo-inositol; dTDP-L-rhamnose; dTDP-L-dihydrostreptose; 1D-myo-Inositol 3-phosphate; 1-Guanidino-1-deoxy-scyllo-inositol; 1D-1-Guanidino-1-deoxy-3-dehydro-scyllo-inositol; O-(1->4)-alpha-L-Dihydrostreptosyl-streptidine 6-phosphate; NDP-N-methyl-L-glucosamine; N1-Amidinostreptamine 6-phosphate; dTDP-4-oxo-6-deoxy-D-glucose

The pathway described above: Streptomycin biosynthesis - Escherichia coli O152:H28 SE11 (commensal)
KEGG pathway ecy00521
Class: Metabolism > Biosynthesis of other secondary metabolites

Streptomycin is an aminocyclitol-aminoglycoside antibiotic produced by Streptomyces griseus. Streptomycin consists of aminocyclitol (streptidine), 6-deoxyhexose (streptose), and N-methyl-L-glucosamine moieties, which are formed by independent biosynthetic pathways. All of the moieties are derived from D-glucose. The streptidine moiety is synthesized via myo-inositol, which is then oxidized at C-1 and transaminated to give scyllo-inosamine. After phosphorylation, the compound is transamidinated by arginine. The same procedure is repeated at the C-3 position. The streptose moiety is made from D-glucose via a dTDP-glucose pathway. The exact biosynthetic route for the N-methyl-L-glucosamine moiety is unknown, though the biosynthetic gene cluster have been proposed.

Related pathways
Polyketide sugar unit biosynthesis
